1,3-dimethylbenzene degradation to 3-methylbenzoate in an organism or community that the file does not name
Subsystem of Mada106 (Talon-Jost/SynCom), a genome-scale metabolic model of an organism or community that the file does not name. It holds 8 reactions and 8 genes.

- H2O + NAD + p-Hydroxybenzaldehyde ⇌ 2 H+ + NADH + 4-Hydroxybenzoate in the cytosol. 4-hydroxybenzaldehyde:NAD+ oxidoreductase (EC 1.2.1.28), encoded by gnl_DSMZ_unitig_0_quiver_consensus_1021411_1022826 or gnl_DSMZ_unitig_0_quiver_consensus_1032980_1034398 or gnl_DSMZ_unitig_0_quiver_consensus_2459042_2457567 or gnl_DSMZ_unitig_0_quiver_consensus_2879809_2881311 or gnl_DSMZ_unitig_0_quiver_consensus_3071914_3070475.
- H2O + NAD + Benzaldehyde ⇌ 2 H+ + NADH + Benzoate in the cytosol. Benzaldehyde:NAD+ oxidoreductase (EC 1.2.1.29), encoded by gnl_DSMZ_unitig_0_quiver_consensus_1021363_1022832 or gnl_DSMZ_unitig_0_quiver_consensus_1032980_1034398 or gnl_DSMZ_unitig_0_quiver_consensus_1567961_1566486 or gnl_DSMZ_unitig_0_quiver_consensus_2459042_2457567 or gnl_DSMZ_unitig_0_quiver_consensus_2879809_2881311 or gnl_DSMZ_unitig_0_quiver_consensus_3071914_3070475.
- NAD + 2-phenylethanol ⇌ H+ + NADH + alpha-Tolualdehyde in the cytosol. Phenylethylalcohol:NAD+ oxidoreductase (EC 1.1.1.1), encoded by gnl_DSMZ_unitig_0_quiver_consensus_2879521_2878382.
- NAD + Tyrosol ⇌ H+ + NADH + 4-Hydroxyphenylacetaldehyde in the cytosol. 4-Hydroxyphenylethanol:NAD+ oxidoreductase (EC 1.1.1.1), encoded by gnl_DSMZ_unitig_0_quiver_consensus_2879521_2878382.
- H2O + NADP + p-Tolualdehyde ⇌ 2 H+ + NADPH + Toluate in the cytosol. p-Methylbenzaldehyde:NADP+ oxidoreductase (EC 1.2.1.28), encoded by gnl_DSMZ_unitig_0_quiver_consensus_1021411_1022826 or gnl_DSMZ_unitig_0_quiver_consensus_1032980_1034398 or gnl_DSMZ_unitig_0_quiver_consensus_2459042_2457567 or gnl_DSMZ_unitig_0_quiver_consensus_2879809_2881311.
- H2O + NADP + o-Tolualdehyde ⇌ 2 H+ + NADPH + o-Toluate in the cytosol. rxn03934 (EC 1.2.1.28), encoded by gnl_DSMZ_unitig_0_quiver_consensus_1021411_1022826 or gnl_DSMZ_unitig_0_quiver_consensus_1032980_1034398 or gnl_DSMZ_unitig_0_quiver_consensus_2459042_2457567 or gnl_DSMZ_unitig_0_quiver_consensus_2879809_2881311.
- H2O + NADP + m-Tolualdehyde ⇌ 2 H+ + NADPH + m-toluate in the cytosol. rxn03935 (EC 1.2.1.28), encoded by gnl_DSMZ_unitig_0_quiver_consensus_1021411_1022826 or gnl_DSMZ_unitig_0_quiver_consensus_1032980_1034398 or gnl_DSMZ_unitig_0_quiver_consensus_2459042_2457567 or gnl_DSMZ_unitig_0_quiver_consensus_2879809_2881311.
- H2O + NAD + 3-Hydroxybenzaldehyde ⇌ 2 H+ + NADH + 3-Hydroxybenzoate in the cytosol. 3-hydroxybenzaldehyde:NAD+ oxidoreductase (EC 1.2.1.28), encoded by gnl_DSMZ_unitig_0_quiver_consensus_1021411_1022826 or gnl_DSMZ_unitig_0_quiver_consensus_1032980_1034398 or gnl_DSMZ_unitig_0_quiver_consensus_2459042_2457567 or gnl_DSMZ_unitig_0_quiver_consensus_2879809_2881311 or gnl_DSMZ_unitig_0_quiver_consensus_3071914_3070475.